One subsystem of model_glucose_p_ace_ethanol (bioasp/seed2lp), a genome-scale metabolic model of Escherichia coli str. K-12 substr. MG1655: 13 reactions and 25 genes.
The model file names no subsystems; reactions are grouped by the subsystem or pathway that their identifiers have in BiGG, VMH, KEGG or MetaCyc, so a group may be only a fragment of its pathway.

1. Alanyl aminopeptidase (cys-gly), EC 3.4.11.2, 3.4.13.18, 3.4.11.23, 3.4.11.1, 3.4.13.-
   Cys Gly + H2O => L-Cysteine + Glycine  (cytosol)
   Genes: pepD [b0237] or pepN [b0932] or pepA [b4260] or pepB [b2523]

2. Cysteine Desulfhydrase, EC 4.4.1.28, 4.4.1.8, 4.4.1.1
   L-Cysteine + H2O => Hydrogen sulfide + Ammonium + Pyruvate  (cytosol)
   Genes: tnaA [b3708] or metC [b3008]

3. Cysteine synthase, EC 2.5.1.47, 2.5.1.65
   O-Acetyl-L-serine + Hydrogen sulfide => Acetate + L-Cysteine + H+  (cytosol)
   Genes: cysK [b2414] or cysM [b2421]

4. D-cysteine desulfhydrase, EC 4.4.1.15
   D-Cysteine + H2O => Hydrogen sulfide + Ammonium + Pyruvate  (cytosol)
   Genes: dcyD [b1919]

5. L-cysteine sulfinic acid desulfurase, EC 4.1.1.12, 4.4.1.1
   3-Sulfino-L-alanine + 2 H+ => L-Alanine + Sulfur dioxide  (cytosol)
   Genes: csdA [b2810]

6. 3-mercaptopyruvate sulfurtransferase, EC 2.8.1.2
   Hydrogen cyanide + Mercaptopyruvate => H+ + Pyruvate + Thiocyanate  (cytosol)
   Genes: sseA [b2521]

7. Sulfate adenyltransferase, EC 2.7.7.4
   ATP + GTP + H2O + Sulfate => Adenosine 5'-phosphosulfate + GDP + Phosphate + Diphosphate  (cytosol)
   Genes: cysN [b2751] and cysD [b2752]

8. Adenylyl-sulfate kinase, EC 2.7.1.25
   Adenosine 5'-phosphosulfate + ATP => ADP + H+ + 3'-Phosphoadenylyl sulfate  (cytosol)
   Genes: cysC [b2750]

9. Phosphoadenylyl-sulfate reductase (thioredoxin), EC 1.8.4.8
   3'-Phosphoadenylyl sulfate + Reduced thioredoxin => 2 H+ + Adenosine 3',5'-bisphosphate + Sulfite + Oxidized thioredoxin  (cytosol)
   Genes: (cysH [b2762] and trxC [b2582]) or (cysH [b2762] and trxA [b3781])

10. 3',5'-bisphosphate nucleotidase, EC 3.1.3.7, 3.1.3.97
   H2O + Adenosine 3',5'-bisphosphate => AMP + Phosphate  (cytosol)
   Genes: cysQ [b4214]

11. Sulfite reductase (NADPH2), EC 1.8.1.2
   5 H+ + 3 NADPH + Sulfite => 3 H2O + Hydrogen sulfide + 3 NADP+  (cytosol)
   Genes: cysI [b2763] and cysJ [b2764]

12. Phosphoadenylyl-sulfate reductase (glutaredoxin), EC 1.8.4.8
   Glutaredoxin (reduced) + 3'-Phosphoadenylyl sulfate => Glutaredoxin (oxidized) + 2 H+ + Adenosine 3',5'-bisphosphate + Sulfite  (cytosol)
   Genes: (cysH [b2762] and grxA [b0849]) or (cysH [b2762] and grxB [b1064]) or (cysH [b2762] and grxD [b1654]) or (cysH [b2762] and grxC [b3610])

13. Serine O-acetyltransferase, EC 2.3.1.30
   Acetyl-CoA + L-Serine <=> O-Acetyl-L-serine + CoA  (cytosol)
   Genes: cysE [b3607]

Subsystem: Cysteine Metabolism